One subsystem of NT5004 (franciscozorrilla/melanie_screen_GEMs), a genome-scale metabolic model of an organism or community that the file does not name: 4 reactions and 3 genes.
The model file names no subsystems; reactions are grouped by the subsystem or pathway that their identifiers have in BiGG, VMH, KEGG or MetaCyc, so a group may be only a fragment of its pathway.

- H2O + Xylan (4 backbone units, 1 glcur side chain) <-> D-Glucuronate + Xylotetraose in the cytosol. Alpha-glucuronidase, de-branching xylan, encoded by NZ_CP040530_1_481.
- 3 H2O + Xylotetraose <-> 4 D-Xylose in the cytosol. Exo-xylosidase, encoded by NZ_CP040530_1_1199 or NZ_CP040530_1_2623.
- 2 H2O + Xylotriose <-> 3 D-Xylose in the cytosol. Exo-xylosidase, encoded by NZ_CP040530_1_1199 or NZ_CP040530_1_2623.
- H2O + Xylobiose <-> 2 D-Xylose in the cytosol. Exo-xylosidase, encoded by NZ_CP040530_1_1199 or NZ_CP040530_1_2623.

Genes: NZ_CP040530_1_481, NZ_CP040530_1_1199, NZ_CP040530_1_2623

Subsystem: Xylan Metabolism